525897.5 (emmamglass/ProbioticsAndWomensHealth): Cysteine and methionine metabolism
Organism: Desulfomicrobium baculatum DSM 4028
22 reactions and 32 genes.
The model file names no subsystems; reactions are grouped by the subsystem or pathway that their identifiers have in BiGG, VMH, KEGG or MetaCyc, so a group may be only a fragment of its pathway.
Gene identifiers with a prefix, such as dba:Dbac_0426, appear to be sequence matches in KEGG and can belong to other species.

reaction | equation | compartment | EC | gene rule | PMID
rxn01735_c: L-Cystine L-Cysteine-Lyase (Deaminating) | L-Cystine + H2O <-> Thiocysteine + NH3 + Pyruvate | cytosol | 4.4.1.1, 4.4.1.8 | dba:Dbac_0426 | -
rxn02229_c: 3-Mercaptopyruvate:cyanide sulfurtransferase | Mercaptopyruvate + Sulfite <-> Pyruvate + H2S2O3 | cytosol | 2.8.1.2 | dwd:DSCW_27300 or ipo:Ilyop_2771 or nmo:Nmlp_2776 | -
rxn15696_c: 3-Sulfolactate Bisulfite-Lyase | (2R)-3-Sulfolactate <-> Pyruvate + Sulfite | cytosol | 4.4.1.24 | dba:Dbac_2156 or dba:Dbac_2155 | -
rxn30634_c: Beta-cystathionase | (2R)-2-azaniumyl-4-{[(2R)-2-azaniumyl-2-carboxylatoethyl]sulfanyl}butanoate + H2O -> Homocysteine + NH3 + Pyruvate | cytosol | 4.4.1.8 | dba:Dbac_0426 | -
rxn35345_c: 5-Methyltetrahydrofolate:L-homocysteine S-methyltransferase | 5-Methyltetrahydrofolate + Homocysteine <-> L-Methionine + Tetrahydrofolate | cytosol | 2.1.1.13 | daa:AKL17_2636 or dba:Dbac_1858 | -
rxn30731_c: L-Methionine methanethiol-lyase (deaminating) | L-Methionine + H2O -> 2-Oxobutyrate + MTTL + NH3 | cytosol | 4.4.1.11 | cbi:CLJ_B0032 | -
rxn28979_c: Methionine Adenosyltransferase | H2O + ATP + L-Methionine -> Phosphate + PPi + S-Adenosyl-L-methionine + H+ | cytosol | 2.5.1.6 | dba:Dbac_2303 | -
rxn35283_c: DNA (cytosine-5-)-methyltransferase | S-Adenosyl-L-methionine + DNA cytosine <-> S-Adenosyl-homocysteine + DNA 5-methylcytosine + H+ | cytosol | 2.1.1.37 | dba:Dbac_0891 or azi:AzCIB_0130 or dsw:QR90_05065 or ank:AnaeK_3948 | -
rxn33400_c: ADENOSYLHOMOCYSTEINASE-RXN | H2O + S-Adenosyl-homocysteine <-> Homocysteine + Adenosine | cytosol | 3.3.1.1 | dba:Dbac_2304 | -
rxn33981_c: Homoserine O-Succinyltransferase | Succinyl-CoA + L-Homoserine -> O-Succinyl-L-homoserine + CoA | cytosol | 2.3.1.46 | mmil:sm9_0876 or pbas:SMSP2_01647 or dba:Dbac_2134 | -
rxn01303_c: Acetyl-CoA:L-homoserine O-acetyltransferase | Acetyl-CoA + L-Homoserine -> O-Acetyl-L-homoserine + CoA | cytosol | 2.3.1.31 | mmil:sm9_0876 or pbas:SMSP2_01647 or dba:Dbac_2134 | -
rxn35281_c: O-Acetyl-L-Homoserine:Hydrogen Sulfide S-(3-Amino-3-Carboxypropyl)Transferase | H2S + O-Acetyl-L-homoserine -> Acetate + Homocysteine | cytosol | 2.5.1.49, 4.2.99.10 | dba:Dbac_2132 or tap:GZ22_16765 | -
rxn27109_c: Serine Acetyltransferase | Acetyl-CoA + L-Serine <-> CoA + O-Acetyl-L-serine | cytosol | 2.3.1.30 | dba:Dbac_1637 | -
rxn32343_c: Cysteine Synthase | H2S + O-Acetyl-L-serine -> Acetate + L-Cysteine | cytosol | 2.5.1.47, 2.5.1.65 | pfla:Pflav_073950 or dba:Dbac_1638 | -
rxn34671_c: CGT | L-Glutamate + Mercaptopyruvate <-> 2-Oxoglutarate + L-Cysteine | cytosol | 2.6.1.1, 2.6.1.3 | dba:Dbac_3303 or hdh:G5B40_07730 or dba:Dbac_2987 or dba:Dbac_2014 | -
rxn33740_c: L-Cysteate:2-oxoglutarate aminotransferase | L-Cysteate + 2-Oxoglutarate <-> 3-Sulfopyruvate + L-Glutamate | cytosol | 2.6.1.1 | dba:Dbac_3303 or hdh:G5B40_07730 or dba:Dbac_2987 or dba:Dbac_2014 | -
rxn33295_c: 3-Sulfino-L-Alanine:2-Oxoglutarate Aminotransferase | 3-Sulfinoalanine + 2-Oxoglutarate <-> 3-Sulfinopyruvate + L-Glutamate | cytosol | 2.6.1.1 | dba:Dbac_3303 or hdh:G5B40_07730 or dba:Dbac_2987 or dba:Dbac_2014 | -
rxn33352_c: L-Cysteine Hydrogen-Sulfide-Lyase (Deaminating; Pyruvate-Forming) | H2O + L-Cysteine -> NH3 + Pyruvate + H+ + H2S | cytosol | 4.1.99.1, 4.4.1.1, 4.4.1.28 | dba:Dbac_0426 or mig:Metig_0767 | -
rxn00426_c: L-Serine hydro-lyase (deaminating) | L-Serine <-> Dehydroalanine + H2O | cytosol | 4.3.1.17 | dba:Dbac_0917 | -
rxn03057_c: 5-Methylthio-5-deoxy-D-ribose-1-phosphate ketol-isomerase | methylthioribose-1-phosphate <-> methylthioribulose-1-phosphate | cytosol | 5.3.1.23 | dba:Dbac_0191 | -
rxn28988_c: Putrescine Aminopropyltransferase | S-Adenosylmethioninamine + Putrescine <-> Spermidine + H+ + 5-Methylthioadenosine | cytosol | 2.5.1.16 | dba:Dbac_0899 or nax:HC341_13975 | -
rxn34576_c: S-Adenosylmethioninamine:Spermidine 3-Aminopropyltransferase | Spermine + H+ + 5-Methylthioadenosine <-> Spermidine + S-Adenosylmethioninamine | cytosol | 2.5.1.16, 2.5.1.22 | dba:Dbac_0899 or nax:HC341_13975 | -

Genes: dba:Dbac_0891, azi:AzCIB_0130, dsw:QR90_05065, ank:AnaeK_3948, cbi:CLJ_B0032, pfla:Pflav_073950, dba:Dbac_1638, dwd:DSCW_27300, ipo:Ilyop_2771, nmo:Nmlp_2776, dba:Dbac_3303, hdh:G5B40_07730, dba:Dbac_2987, dba:Dbac_2014, dba:Dbac_0426, mig:Metig_0767, daa:AKL17_2636, dba:Dbac_1858, dba:Dbac_0899, nax:HC341_13975, mmil:sm9_0876, pbas:SMSP2_01647, dba:Dbac_2134, dba:Dbac_2304, dba:Dbac_1637, dba:Dbac_2132, tap:GZ22_16765, dba:Dbac_2303, dba:Dbac_2156, dba:Dbac_2155, dba:Dbac_0917, dba:Dbac_0191